One subsystem of C_beijerinckii_13821 (DriesClose/Validation-PaRMMoSaHN), a genome-scale metabolic model of an organism or community that the file does not name: 26 reactions and 3 genes.

- H2O + NADP + 2,5-Dioxopentanoate <-> 2 H+ + 2-Oxoglutarate + NADPH in the cytosol. 2,5-dioxopentanoate:NADP+ 5-oxidoreductase (EC 1.2.1.3, 1.1.1.70), encoded by EGBHEG_04120 or EGBHEG_26430 or EGBHEG_26450. KEGG R00264; MetaNetX MNXR106443.
- H2O + NAD + Acetaldehyde -> 2 H+ + NADH + Acetate in the cytosol. Acetaldehyde:NAD+ oxidoreductase (EC 1.2.1.3, 1.1.1.70), encoded by EGBHEG_04120 or EGBHEG_26430 or EGBHEG_26450. KEGG R00710; MetaNetX MNXR95749.
- ATP + CoA + Acetate -> PPi + H+ + AMP + Acetyl-CoA in the cytosol. Acetate:CoA ligase (AMP-forming) (EC 6.2.1.1), no gene assigned. KEGG R00235; MetaNetX MNXR95413.
- ATP + Acetate -> PPi + Acetyl adenylate in the cytosol. ATP:acetate adenylyltransferase (EC 6.2.1.1), no gene assigned. KEGG R00316; MetaNetX MNXR105307.
- CoA + Acetyl adenylate -> H+ + AMP + Acetyl-CoA in the cytosol. acetyl adenylate:CoA acetyltransferase (EC 6.2.1.1), no gene assigned. KEGG R00236; MetaNetX MNXR105304.
- 2 H+ + NADH + beta-Alanine <-> H2O + NAD + 3-Aminopropanal in the cytosol. 3-aminopropanal:NAD+ oxidoreductase (EC 1.2.1.3, 1.1.1.70), encoded by EGBHEG_04120 or EGBHEG_26430 or EGBHEG_26450. KEGG R00904; MetaNetX MNXR95748.
- H2O + NAD + D-Glyceraldehyde -> 2 H+ + NADH + Glycerate in the cytosol. D-Glyceraldehyde:NAD+ oxidoreductase (EC 1.2.1.3, 1.1.1.70), encoded by EGBHEG_04120 or EGBHEG_26430 or EGBHEG_26450. KEGG R01752; MetaNetX MNXR100310.
- H2O + NADP + 4-Aminobutanal -> 2 H+ + NADPH + GABA in the cytosol. 4-Aminobutyraldehyde:NAD+ oxidoreductase (EC 1.2.1.3, 1.1.1.70), encoded by EGBHEG_04120 or EGBHEG_26430 or EGBHEG_26450. KEGG R01986; MetaNetX MNXR94991.
- H2O + NAD + 4-Aminobutanal -> 2 H+ + NADH + GABA in the cytosol. 4-aminobutanal:NAD+ 1-oxidoreductase (EC 1.2.1.3, 1.1.1.70), encoded by EGBHEG_04120 or EGBHEG_26430 or EGBHEG_26450. KEGG R02549; MetaNetX MNXR95191.
- H2O + NAD + Indoleacetaldehyde <-> 2 H+ + NADH + Indoleacetate in the cytosol. Indole-3-acetaldehyde:NAD+ oxidoreductase (EC 1.2.1.3, 1.1.1.70), encoded by EGBHEG_04120 or EGBHEG_26430 or EGBHEG_26450. KEGG R02678; MetaNetX MNXR95744.
- H2O + NAD + 2-Propyn-1-al <-> 2 H+ + NADH + Propynoate in the cytosol. 2-Propyn-1-al:NAD+ oxidoreductase (EC 1.2.1.3, 1.1.1.70), encoded by EGBHEG_04120 or EGBHEG_26430 or EGBHEG_26450. KEGG R02940; MetaNetX MNXR107839.
- 2 H2O + NAD + Glucurone -> 3 H+ + NADH + D-Glucarate in the cytosol. D-Glucuronolactone:NAD+ oxidoreductase (EC 1.2.1.3, 1.1.1.70), encoded by EGBHEG_04120 or EGBHEG_26430 or EGBHEG_26450. KEGG R02957; MetaNetX MNXR95753.
- H2O + NAD + 4-Trimethylammoniobutanal <-> 2 H+ + NADH + gamma-butyrobetaine in the cytosol. 4-Trimethylammoniobutanal:NAD+ 1-oxidoreductase (EC 1.2.1.3, 1.1.1.70), encoded by EGBHEG_04120 or EGBHEG_26430 or EGBHEG_26450. KEGG R03283; MetaNetX MNXR108074.
- H2O + NAD + Protocatechuatealdehyde <-> 2 H+ + NADH + Homoprotocatechuate in the cytosol. 3,4-Dihydroxyphenylacetaldehyde:NAD+ oxidoreductase (EC 1.2.1.29), encoded by EGBHEG_04120 or EGBHEG_26430 or EGBHEG_26450. KEGG R03300; MetaNetX MNXR94831.
- H2O + NAD + 3-Oxo-2-methylpropanoate <-> 2 H+ + NADH + Methylmalonate in the cytosol. (S)-Methylmalonate semialdehyde:NAD+ oxidoreductase (EC 1.2.1.3, 1.1.1.70), encoded by EGBHEG_04120 or EGBHEG_26430 or EGBHEG_26450.
- H2O + NAD + Imidazole acetaldehyde <-> 2 H+ + NADH + 4-Imidazoleacetate in the cytosol. Imidazole acetaldehyde:NAD+ oxidoreductase (EC 1.2.1.3, 1.1.1.70), encoded by EGBHEG_04120 or EGBHEG_26430 or EGBHEG_26450. KEGG R04065; MetaNetX MNXR95745.
- H2O + NAD + 3alpha,7alpha-Dihydroxy-5beta-cholestan-26-al <-> 2 H+ + NADH + 3alpha,7alpha-Dihydroxy-5beta-cholestanate in the cytosol. 3alpha,7alpha-Dihydroxy-5beta-cholestan-26-al:NAD+ oxidoreductase (EC 1.2.1.3, 1.1.1.70), encoded by EGBHEG_04120 or EGBHEG_26430 or EGBHEG_26450. KEGG R04506; MetaNetX MNXR108934.
- H2O + NAD + 3,4-Dihydroxymandelaldehyde <-> 2 H+ + NADH + Dihydroxymandelic acid in the cytosol. 3,4-Dihydroxymandelaldehyde:NAD+ oxidoreductase (EC 1.2.1.3, 1.1.1.70), encoded by EGBHEG_04120 or EGBHEG_26430 or EGBHEG_26450. KEGG R04882; MetaNetX MNXR109188.
- H2O + NAD + 3-Methoxy-4-hydroxyphenylglycolaldehyde <-> 2 H+ + NADH + Vanillylmandelic acid in the cytosol. 3-Methoxy-4-hydroxyphenylglycolaldehyde:NAD+ oxidoreductase (EC 1.2.1.3, 1.1.1.70), encoded by EGBHEG_04120 or EGBHEG_26430 or EGBHEG_26450. KEGG R04891; MetaNetX MNXR109196.
- H2O + NAD + 5-Hydroxyindoleacetaldehyde <-> 2 H+ + NADH + 5-Hydroxyindoleacetate in the cytosol. 5-Hydroxyindoleacetaldehyde:NAD+ oxidoreductase (EC 1.2.1.3, 1.1.1.70), encoded by EGBHEG_04120 or EGBHEG_26430 or EGBHEG_26450. KEGG R04903; MetaNetX MNXR109205.
- H2O + NAD + N4-Acetylaminobutanal <-> 2 H+ + NADH + 4-Acetamidobutanoate in the cytosol. N4-Acetylaminobutanal:NAD+ oxidoreductase (EC 1.2.1.3, 1.1.1.70), encoded by EGBHEG_04120 or EGBHEG_26430 or EGBHEG_26450. KEGG R05050; MetaNetX MNXR101805.
- H2O + NAD + 2-Chloroethanal <-> 2 H+ + NADH + Chloroacetic acid in the cytosol. Chloroacetaldehyde:NAD+ oxidoreductase (EC 1.2.1.3, 1.1.1.70), encoded by EGBHEG_04120 or EGBHEG_26430 or EGBHEG_26450. KEGG R05286; MetaNetX MNXR109457.
- H2O + NAD + Perillaldehyde <-> 2 H+ + NADH + Perillic acid in the cytosol. Aldehyde:NAD+ oxidoreductase (EC 1.2.1.3, 1.1.1.70), encoded by EGBHEG_04120 or EGBHEG_26430 or EGBHEG_26450. KEGG R06366; MetaNetX MNXR110183.
- H2O + NAD + octanal <-> 2 H+ + NADH + octanoate in the cytosol. 1-octanal dehydrogenase (NAD+) (EC 1.2.1.3, 1.1.1.70), encoded by EGBHEG_04120 or EGBHEG_26430 or EGBHEG_26450. MetaNetX MNXR95760.
- H2O + NAD + 1-Octanal <-> 2 H+ + NADH + octanoate in the cytosol. fatty aldehyde dehydrogenase (EC 1.2.1.3, 1.1.1.70), encoded by EGBHEG_04120 or EGBHEG_26430 or EGBHEG_26450.
- H2O + NAD + 3-Butyn-1-al <-> 2 H+ + NADH + 3-Butynoate in the cytosol. 3-Butyn-1-al:NAD+ oxidoreductase (EC 1.2.1.3, 1.1.1.70), encoded by EGBHEG_04120 or EGBHEG_26430 or EGBHEG_26450.

Genes: EGBHEG_04120, EGBHEG_26430, EGBHEG_26450

Subsystem: ethanol degradation III